MetaCyc:L-proline biosynthesis III (from L-ornithine) in an organism or community that the file does not name
Subsystem of Model Exported from COBRA Toolbox (emilpaulitz/PCM), a genome-scale metabolic model of an organism or community that the file does not name. It holds 4 reactions.

reaction | equation | compartment | EC | gene rule | PMID
L-ornithine:2-oxo-acid aminotransferase | alpha-Ketoglutarate, 2-Oxoglutarate + L-Ornithine + H+, proton + 0.448082 prot_standard => Glutamate + L-glutamic | chloroplast | 2.6.1.13 | - | -
L-ornithine:2-oxo-acid aminotransferase (reversible) | Glutamate + L-glutamic + 0.448082 prot_standard => alpha-Ketoglutarate, 2-Oxoglutarate + L-Ornithine + H+, proton | chloroplast | 2.6.1.13 | - | -
(spontaneous) (reversible) | H2O, water + H+, proton + (S)-1-pyrroline-5-carboxylate => L-glutamic | chloroplast | - | - | -
(spontaneous) | L-glutamic => H2O, water + H+, proton + (S)-1-pyrroline-5-carboxylate | chloroplast | - | - | -